Path2Models BMID000000140565: Aminobenzoate degradation
Organism: Yersinia enterocolitica subsp. palearctica serotype O:9 / biotype 3 (strain 105.5R(r))
5 reactions and 6 genes.
The model assigns no subsystems; reactions are grouped by the KEGG pathway of their KEGG reaction, so a group may be only a fragment of its pathway. Arrows are two-way because the pipeline did not curate directions.

1. (S)-3-Hydroxybutanoyl-CoA hydro-lyase (MNXR1863_i), EC 4.2.1.-, 4.2.1.116, 4.2.1.17, 4.2.1.55
   H2O + crotonoyl-CoA(4-) <=> (S)-3-hydroxybutanoyl-CoA(4-)  (intracellular)
   Genes: YE105_C0269 or YE105_C2829
   KEGG R03026

2. 4-Nitrophenyl phosphate phosphohydrolase (MNXR6332_i), EC 3.1.3.1, 3.1.3.2, 3.1.3.41
   H2O + 4-nitrophenyl phosphate <=> H(+) + 4-nitrophenolate + phosphate  (intracellular)
   Genes: YE105_C2114 or YE105_C1662
   KEGG R03024

3. Anthranilate,NADH:oxygen oxidoreductase (1,2-hydroxylating, deaminating, decarboxylating) (MNXR6101_i), EC 1.14.12.1
   3 H(+) + NADH(2-) + anthranilate + dioxygen <=> CO(2) + NH4(+) + catechol + NAD(+)  (intracellular)
   Genes: YE105_C3176
   KEGG R00823

4. Anthranilate,NADPH:oxygen oxidoreductase (1,2-hydroxylating, deaminating, decarboxylating) (MNXR5836_i), EC 1.14.12.1
   3 H(+) + anthranilate + dioxygen + NADPH <=> CO(2) + NH4(+) + catechol + NADP(+)  (intracellular)
   Genes: YE105_C3176
   KEGG R00825

5. Benzoyl phosphate phosphohydrolase (MNXR59251_i), EC 3.6.1.7
   H2O + Benzoyl phosphate <=> 2 H(+) + benzoate + phosphate  (intracellular)
   Genes: YE105_C2532
   KEGG R01421